2014_09_19_dead (marichards/methanococcus): Glycine, serine and threonine metabolism
Organism: an organism or community that the file does not name
16 reactions and 13 genes.
The model file names no subsystems; reactions are grouped by the subsystem or pathway that their identifiers have in BiGG, VMH, KEGG or MetaCyc, so a group may be only a fragment of its pathway.

1. L-Homoserine:NADP+ oxidoreductase (rxn01302_c0), EC 1.1.1.3
   NADP + L-Homoserine <-> H + NADPH + L-Aspartate4-semialdehyde  (cytosol)
   Genes: mmp1702

2. L-Homoserine:NAD+ oxidoreductase (rxn01301_c0), EC 1.1.1.3
   NAD + L-Homoserine <-> H + NADH + L-Aspartate4-semialdehyde  (cytosol)
   Genes: mmp1702

3. 3-Phospho-D-glycerate:NAD+ 2-oxidoreductase (rxn01101_c0), EC 1.1.1.95
   NAD + 3-Phosphoglycerate <-> H + NADH + 3-Phosphonooxypyruvate  (cytosol)
   Genes: mmp1588 or mmp0870

4. 3-Phosphoserine:2-oxoglutarate aminotransferase (rxn02914_c0), EC 2.6.1.52
   3-Phosphonooxypyruvate + L-Glutamate -> 2-Oxoglutarate + phosphoserine  (cytosol)
   Genes: mmp0391

5. L-O-Phosphoserine phosphohydrolase (rxn00420_c0), EC 3.1.3.3
   H2O + phosphoserine -> H + Phosphate + L-Serine  (cytosol)
   Genes: mmp0542 or mmp0541

6. L-Serine hydro-lyase (adding indoleglycerol-phosphate) (rxn01964_c0), EC 4.2.1.20
   L-Serine + Indoleglycerol_phosphate -> H2O + Glyceraldehyde3-phosphate + L-Tryptophan  (cytosol)
   Genes: mmp1002 and mmp1003

7. 5,10-Methylenetetrahydrofolate:glycine hydroxymethyltransferase (rxn00692_c0), EC 2.1.2.1
   L-Serine + Tetrahydrofolate -> H2O + Glycine + 5-10-Methylenetetrahydrofolate  (cytosol)

8. L-Serine hydro-lyase (adding homocysteine) (rxn05909_c0), EC 4.2.1.22
   H2S + L-Serine -> H2O + L-Cysteine  (cytosol)

9. ATP:L-homoserine O-phosphotransferase (rxn01300_c0), EC 2.7.1.39
   L-Homoserine + ATP <-> ADP + O-Phospho-L-homoserine  (cytosol)
   Genes: mmp0295

10. O-Phospho-L-homoserine phospho-lyase (adding water) (rxn01069_c0), EC 4.2.3.1, 4.2.99.2
   H2O + O-Phospho-L-homoserine -> H + L-Threonine + Phosphate  (cytosol)
   Genes: mmp0135

11. L-threonine ammonia-lyase (rxn00737_c0), EC 4.3.1.19
   L-Threonine -> NH3 + 2-Oxobutyrate  (cytosol)

12. L-Threonine:NAD+ oxidoreductase (rxn01068_c0), EC 1.1.1.103
   L-Threonine + NAD -> H + NADH + L-2-Amino-acetoacetate  (cytosol)

13. Succinyl-CoA:glycine C-succinyl-transferase(decarboxylating) (rxn00274_c0), EC 2.3.1.29, 2.3.1.37
   CoA + L-2-Amino-acetoacetate -> Acetyl-CoA + Glycine  (cytosol)
   Genes: mmp1574

14. L-Threonine acetaldehyde-lyase (rxn00541_c0), EC 4.1.2.5
   L-Threonine -> Glycine + Acetaldehyde  (cytosol)

15. ATP:L-aspartate 4-phosphotransferase (rxn00337_c0), EC 2.7.2.4
   H + ATP + L-Aspartate <-> ADP + 4-Phospho-L-aspartate  (cytosol)
   Genes: mmp1017

16. L-Aspartate-4-semialdehyde:NADP+ oxidoreductase (phosphorylating) (rxn01643_c0), EC 1.2.1.11
   NADPH + 4-Phospho-L-aspartate -> NADP + Phosphate + L-Aspartate4-semialdehyde  (cytosol)
   Genes: mmp1391